2775506928_genes (wtscott31/megasphaera-mjr8396c-gem): Exchange and demand reactions
Organism: Megasphaera sp. MJR8396C
165 reactions.

Boundary reactions, extracellular space, both ways: Phosphate; D-Glucose; Mn2+; Zn2+; L-Lysine; L-Aspartate; Sulfate; L-Histidine; Co2+; fe3; H+; Na+; L-Methionine; BIOT; L-Cysteine; NH3; Acetate; Ca2+; Cu2+; Fe2+; Glycine; K+; L-Lactate; Mg; H2O; CO2; Cl-; Thiamin; Riboflavin; Nicotinamide; PAN.
Boundary reactions, extracellular space, leaves the system: L-Glutamate; Heme; L-Arginine; L-Glutamine; Ornithine; Glycerol-3-phosphate; Choline; Putrescine; L-Proline; L-Valine; L-Threonine; Maltose; L-Arabinose; Ni2+; Spermidine; H2S2O3; Ferrichrome; Uracil; XAN; Guanosine; L-Malate; L-Alanine; L-Leucine; L-Isoleucine; L-Tyrosine; L-Phenylalanine; L-Serine; Pyruvate; Glycolate; N-Acetyl-D-glucosamine; D-Alanine; Arsenite; L-Asparagine; Cd2+; Formate; D-Fructose; Fumarate; GABA; Galactose; GLUM; GLCN; D-Glucarate; Glycerol; L-Inositol; LACT; Amylotriose; Melibiose; D-Mannitol; Molybdate; Puromycin; L-Rhamnose; Sorbitol; D-Serine; Succinate; Sucrose; L-Tryptophan; Xylose; D-Lactate; D-Galactonate; Hg2+; L-Idonate; Maltotetraose; S-Adenosyl-L-methionine; Pb; D-Arabinose; Maltoheptaose; TRHL; Maltodextrin; Benzoate; Xylitol; Taurine; Itaconate; Agmatine; CELB; Oxalate; D-Mannose; Stachyose; Clavulanate; GTP; Deoxycholate; beta-Lactose; Lacto-N-biose; Folate; Maltotridecaose-e0; Maltooctaose-e0; Maltohexaose-e0; Maltoundecaose-e0; 6-deoxy-6-sulfo-D-glucopyranose; (S)-2,3-Dihydroxypropane-1-sulfonate-e0; O2; 5-Methylthio-D-ribose; Propionate; Urea; (R)-1,2-Propanediol; 1,2-Propanediol; Acetaldehyde; HCN; DMSO; Methyl sulfide; Ethanol; Formaldehyde; D-Glyceraldehyde; H2O2; H2S; H2; indol; Nitrous oxide; NO; Propanal; (CH3)3NO; MTTL; Methane; CO; Methanol; N2; hn; n-Butanol; Acetone; 1,3-Propanediol; Skatole; Butyrate; Inosine; D-Galacturonate; Neu5Ac; D-Ribose; NAD; 2-Oxoglutarate; Adenosine; Cytosine; Cytidine; Xanthosine; kdo2-lipid a.
Boundary reactions, cytosol, leaves the system: p-Cresol; Biomass.